Pathway: Metabolic pathways - Pseudomonas silvicola (part 5 of 7)
KEGG pathway psiv01100
Organism: Pseudomonas silvicola (Prokaryotes > Bacteria > other Gammaproteobacteria > Pseudomonas)
Derived from the reference map by orthology, which does not show that the pathway is active here.
Only part of this genome's gene assignments is listed here.

Further reactions
  (3R)-3-Hydroxyoctadecanoyl-[acyl-carrier protein] <=> (2E)-Octadecenoyl-[acp]. (3R)-3-Hydroxyoctadecanoyl-[acyl-carrier protein] <=> (2E)-Octadecenoyl-[acp] + H2O (R07764, EC 2.3.1.-, 4.2.1.-). Catalysed by 3-hydroxyacyl-[acyl-carrier-protein] dehydratase: fabZ.
  (2E)-Octadecenoyl-[acp] <=> Octadecanoyl-[acyl-carrier protein]. (2E)-Octadecenoyl-[acp] + NADH + H+ <=> Octadecanoyl-[acyl-carrier protein] + NAD+ (R07765, EC 1.3.1.9). Catalysed by enoyl-[acyl-carrier protein] reductase I: fabI.
  Retinol <=> Retinal. Retinol + NAD+ <=> Retinal + NADH + H+ (R02124, EC 1.1.1.1). Catalysed by alcohol dehydrogenase, propanol-preferring: LZ023_19870.
  Pantetheine 4'-phosphate <=> Dephospho-CoA. Dephospho-CoA + H2O <=> Pantetheine 4'-phosphate + AMP (R03036, EC 3.6.1.9). Catalysed by nucleoside triphosphate diphosphatase: mazG (LZ023_11295).
  Acetoacetyl-CoA <=> Acetoacetate. Succinyl-CoA + Acetoacetate <=> Succinate + Acetoacetyl-CoA (R00410, EC 2.8.3.5). Catalysed by 3-oxoacid CoA-transferase subunit A: LZ023_14005.
  Acetoacetyl-CoA <=> (S)-3-Hydroxybutanoyl-CoA. (S)-3-Hydroxybutanoyl-CoA + NADP+ <=> Acetoacetyl-CoA + NADPH + H+ (R01976, EC 1.1.1.157). Catalysed by 3-hydroxybutyryl-CoA dehydrogenase: paaC.
  (S)-3-Hydroxybutanoyl-CoA <=> (R)-3-Hydroxybutanoyl-CoA (R03276, EC 5.1.2.3). Catalysed by 3-hydroxyacyl-CoA dehydrogenase / enoyl-CoA hydratase / 3-hydroxybutyryl-CoA epimerase: LZ023_20365; 3-hydroxyacyl-CoA dehydrogenase / enoyl-CoA hydratase / 3-hydroxybutyryl-CoA epimerase / enoyl-CoA isomerase: fadB.
  3-Oxopropanoate <=> beta-Alanine. beta-Alanine + 2-Oxoglutarate <=> 3-Oxopropanoate + L-Glutamate (R00908, EC 2.6.1.19). Catalysed by 4-aminobutyrate aminotransferase / (S)-3-amino-2-methylpropionate transaminase / 5-aminovalerate transaminase: LZ023_31705.
  Propanoyl-CoA <=> Propanoyl phosphate. Propanoyl-CoA + Orthophosphate <=> Propanoyl phosphate + CoA (R00921, EC 2.3.1.8). Catalysed by phosphate acetyltransferase: pta.
  Propanoyl-CoA <=> 2-Methylacetoacetyl-CoA. Propanoyl-CoA + Acetyl-CoA <=> CoA + 2-Methylacetoacetyl-CoA (R00927, EC 2.3.1.16). Catalysed by acetyl-CoA acyltransferase: LZ023_20425.
  Propanoyl-CoA <=> Enzyme N6-(S-propyldihydrolipoyl)lysine. Propanoyl-CoA + Enzyme N6-(dihydrolipoyl)lysine <=> CoA + Enzyme N6-(S-propyldihydrolipoyl)lysine (R10998, EC 2.3.1.168). Catalysed by 2-oxoisovalerate dehydrogenase E2 component (dihydrolipoyl transacylase): LZ023_33910.
  L-Glutamate <=> L-Glutamine. L-Glutamine + H2O <=> L-Glutamate + Ammonia (R00256, EC 3.5.1.2, 6.3.5.5). Catalysed by glutaminase: glsB (LZ023_21300); carbamoyl-phosphate synthase large subunit: carB; carbamoyl-phosphate synthase small subunit: carA.
  L-Glutamate <=> D-Glutamate (R00260, EC 5.1.1.3). Catalysed by glutamate racemase: murI (LZ023_34280).
  2-Oxoglutarate <=> L-Glutamate. 2 L-Glutamate + NADP+ <=> L-Glutamine + 2-Oxoglutarate + NADPH + H+ (R00114, EC 1.4.1.13). Catalysed by glutamate synthase (NADPH) large chain: gltB.
  L-Glutamate <=> (S)-1-Pyrroline-5-carboxylate. (S)-1-Pyrroline-5-carboxylate + NAD+ + 2 H2O <=> L-Glutamate + NADH + H+ (R00707, EC 1.2.1.88). Catalysed by RHH-type transcriptional regulator, proline utilization regulon repressor / proline dehydrogenase / delta 1-pyrroline-5-carboxylate dehydrogenase: putA.
  2-Oxoglutarate <=> L-Glutamate. L-Glutamate + NAD+ + H2O <=> 2-Oxoglutarate + Ammonia + NADH + H+ (R00243, EC 1.4.1.2). Catalysed by glutamate dehydrogenase: LZ023_13660.
  Glyoxylate <=> 2-Hydroxy-3-oxopropanoate. 2 Glyoxylate <=> 2-Hydroxy-3-oxopropanoate + CO2 (R00013, EC 4.1.1.47). Catalysed by tartronate-semialdehyde synthase: gcl (LZ023_13485).
  Glyoxylate <=> Glycolate. Glycolate + NADP+ <=> Glyoxylate + NADPH + H+ (R00465, EC 1.1.1.79). Catalysed by glyoxylate/hydroxypyruvate reductase: LZ023_20145.
  L-erythro-4-Hydroxyglutamate <=> L-1-Pyrroline-3-hydroxy-5-carboxylate. L-1-Pyrroline-3-hydroxy-5-carboxylate + NAD+ + 2 H2O <=> L-erythro-4-Hydroxyglutamate + NADH + H+ (R04444, EC 1.2.1.88). Catalysed by RHH-type transcriptional regulator, proline utilization regulon repressor / proline dehydrogenase / delta 1-pyrroline-5-carboxylate dehydrogenase: putA.
  L-erythro-4-Hydroxyglutamate <=> L-1-Pyrroline-3-hydroxy-5-carboxylate. L-1-Pyrroline-3-hydroxy-5-carboxylate + NADP+ + 2 H2O <=> L-erythro-4-Hydroxyglutamate + NADPH + H+ (R04445, EC 1.2.1.88). Catalysed by RHH-type transcriptional regulator, proline utilization regulon repressor / proline dehydrogenase / delta 1-pyrroline-5-carboxylate dehydrogenase: putA.
  L-erythro-4-Hydroxyglutamate <=> L-4-Hydroxyglutamate semialdehyde. L-erythro-4-Hydroxyglutamate + NADH + H+ <=> L-4-Hydroxyglutamate semialdehyde + NAD+ + H2O (R05051, EC 1.2.1.88). Catalysed by RHH-type transcriptional regulator, proline utilization regulon repressor / proline dehydrogenase / delta 1-pyrroline-5-carboxylate dehydrogenase: putA.
  Glyoxylate <=> Glycolate. Glycolate + Acceptor <=> Glyoxylate + Reduced acceptor (R00476, EC 1.1.99.14). Catalysed by glycolate dehydrogenase FAD-linked subunit: glcD; glycolate dehydrogenase FAD-binding subunit: glcE; glycolate dehydrogenase iron-sulfur subunit: glcF.
  Glycolaldehyde <=> Glycolate. Glycolaldehyde + NAD+ + H2O <=> Glycolate + NADH + H+ (R01333, EC 1.2.1.21). Catalysed by lactaldehyde dehydrogenase / glycolaldehyde dehydrogenase: aldA (LZ023_25500).
  Pyridoxine <=> Pyridoxine phosphate. ATP + Pyridoxine <=> ADP + Pyridoxine phosphate (R01909, EC 2.7.1.35). Catalysed by pyridoxine kinase: pdxY (LZ023_04680).
  Glycine <=> L-Threonine. L-Threonine <=> Glycine + Acetaldehyde (R00751, EC 4.1.2.48). Catalysed by threonine aldolase: LZ023_06790.
  alpha-Aminopropiononitrile <=> Alanine. alpha-Aminopropiononitrile + 2 H2O <=> Alanine + Ammonia (R03542, EC 3.5.5.1). Catalysed by nitrilase: LZ023_20095.
  gamma-Amino-gamma-cyanobutanoate <=> Glutamate. gamma-Amino-gamma-cyanobutanoate + 2 H2O <=> Glutamate + Ammonia (R01887, EC 3.5.5.1). Catalysed by nitrilase: LZ023_20095.
  Pyruvate <=> (S)-Lactate. (S)-Lactate + 2 Ferricytochrome c <=> Pyruvate + 2 Ferrocytochrome c + 2 H+ (R00196, EC 1.1.2.3). Catalysed by L-lactate dehydrogenase (cytochrome): lldD (LZ023_22165).
  Acetate <=> Acetyl adenylate. ATP + Acetate <=> Diphosphate + Acetyl adenylate (R00316, EC 6.2.1.1). Catalysed by acetyl-CoA synthetase: acs.
  Acetyl adenylate <=> Acetyl-CoA. Acetyl adenylate + CoA <=> AMP + Acetyl-CoA (R00236, EC 6.2.1.1). Catalysed by acetyl-CoA synthetase: acs.
  Acetaldehyde <=> Acetate. Acetaldehyde + NAD+ + H2O <=> Acetate + NADH + H+ (R00710, EC 1.2.1.3). Catalysed by aldehyde dehydrogenase (NAD+): LZ023_14855, LZ023_20220.
  Acetaldehyde <=> Phosphonoacetaldehyde. Phosphonoacetaldehyde + H2O <=> Acetaldehyde + Orthophosphate (R00747, EC 3.11.1.1). Catalysed by phosphonoacetaldehyde hydrolase: LZ023_28780.
  D-Ribose 1,5-bisphosphate <=> 5-Phospho-alpha-D-ribose 1-diphosphate. D-Ribose 1,5-bisphosphate + ATP <=> 5-Phospho-alpha-D-ribose 1-diphosphate + ADP (R06836, EC 2.7.4.23). Catalysed by ribose 1,5-bisphosphokinase: phnN (LZ023_31250).
  (S)-Lactate <=> Lactoyl-CoA. Lactoyl-CoA + Propanoate <=> (S)-Lactate + Propanoyl-CoA (R01449, EC 2.8.3.1). Catalysed by propionate CoA-transferase: LZ023_17105.
  Methylglyoxal <=> Pyruvate. Methylglyoxal + NAD+ + H2O <=> Pyruvate + NADH + H+ (R00203, EC 1.2.1.22). Catalysed by lactaldehyde dehydrogenase / glycolaldehyde dehydrogenase: aldA.
  Pyruvate <=> Acetyl-CoA. Pyruvate + CoA + NAD+ <=> Acetyl-CoA + CO2 + NADH + H+ (R00209, EC 1.2.1.104). Catalysed by pyruvate dehydrogenase E1 component: aceE (LZ023_01770), mdeB (LZ023_14580), aceE (LZ023_21200); dihydrolipoyl dehydrogenase: lpdA; pyruvate dehydrogenase E2 component (dihydrolipoyllysine-residue acetyltransferase): aceF (LZ023_01775), LZ023_15450.
  Pyruvate <=> (R)-Lactate. (R)-Lactate + Acceptor <=> Pyruvate + Reduced acceptor (R00297, EC 1.1.99.6). Catalysed by D-lactate dehydrogenase: LZ023_00510.
  Pyruvate <=> (R)-Lactate. (R)-Lactate + NAD+ <=> Pyruvate + NADH + H+ (R00704, EC 1.1.1.28). Catalysed by D-lactate dehydrogenase: LZ023_11250.
  Pyruvate <=> L-Cysteine. L-Cysteine + H2O <=> Hydrogen sulfide + Pyruvate + Ammonia (R00782, EC 4.4.1.13). Catalysed by cysteine-S-conjugate beta-lyase: LZ023_28810, LZ023_28815.
  L-Cystine <=> Thiocysteine. L-Cystine + H2O <=> Pyruvate + Ammonia + Thiocysteine (R02408, EC 4.4.1.13). Catalysed by cysteine-S-conjugate beta-lyase: LZ023_28810, LZ023_28815.
  Pyruvate <=> Mercaptopyruvate. Mercaptopyruvate + Thioredoxin <=> Hydrogen sulfide + Pyruvate + Thioredoxin disulfide (R03105, EC 2.8.1.2). Catalysed by thiosulfate/3-mercaptopyruvate sulfurtransferase: LZ023_06115, LZ023_19505.
  Phosphoenolpyruvate <=> Pyruvate. Nucleoside triphosphate + Pyruvate <=> NDP + Phosphoenolpyruvate (R02320, EC 2.7.1.40). Catalysed by pyruvate kinase: pyk.
  Oxaloacetate <=> L-Aspartate. L-Aspartate + H2O + Oxygen <=> Oxaloacetate + Ammonia + Hydrogen peroxide (R00357, EC 1.4.3.16). Catalysed by L-aspartate oxidase: nadB.
  2-Oxoglutarate <=> Succinyl-CoA. 2-Oxoglutarate + CoA + NAD+ <=> Succinyl-CoA + CO2 + NADH + H+ (R08549, EC 1.2.1.105). Catalysed by dihydrolipoyl dehydrogenase: lpdA; 2-oxoglutarate dehydrogenase E2 component (dihydrolipoamide succinyltransferase): odhB.
  D-Glutamate <=> D-Glutamine. D-Glutamine + H2O <=> D-Glutamate + Ammonia (R01579, EC 3.5.1.2). Catalysed by glutaminase: glsB.
  Long-chain acyl-[acyl-carrier protein] <=> 5'-Methylthioadenosine. Acyl-[acyl-carrier protein] + S-Adenosyl-L-methionine <=> Acyl-carrier protein + 5'-Methylthioadenosine + N-Acyl-L-homoserine lactone (R08940, EC 2.3.1.184). Catalysed by acyl homoserine lactone synthase: LZ023_21170.
  2-Methylpropanoyl-CoA <=> 2-Methylprop-2-enoyl-CoA. 2-Methylpropanoyl-CoA + Acceptor <=> 2-Methylprop-2-enoyl-CoA + Reduced acceptor (R02661, EC 1.3.8.1, 1.3.8.7). Catalysed by butyryl-CoA dehydrogenase: LZ023_19120; acyl-CoA dehydrogenase: LZ023_20430.
  2-Methylprop-2-enoyl-CoA <=> (S)-3-Hydroxyisobutyryl-CoA. 2-Methylprop-2-enoyl-CoA + H2O <=> (S)-3-Hydroxyisobutyryl-CoA (R04224, EC 4.2.1.17). Catalysed by enoyl-CoA hydratase: LZ023_24500; 3-hydroxyacyl-CoA dehydrogenase / enoyl-CoA hydratase / 3-hydroxybutyryl-CoA epimerase: LZ023_20365; 3-hydroxyacyl-CoA dehydrogenase / enoyl-CoA hydratase / 3-hydroxybutyryl-CoA epimerase / enoyl-CoA isomerase: fadB.
  (S)-3-Hydroxyisobutyrate <=> (S)-Methylmalonate semialdehyde. (S)-3-Hydroxyisobutyrate + NAD+ <=> (S)-Methylmalonate semialdehyde + NADH + H+ (R05066, EC 1.1.1.31). Catalysed by 3-hydroxyisobutyrate dehydrogenase: mmsB (LZ023_00075).
  (S)-Methylmalonate semialdehyde <=> Propanoyl-CoA. (S)-Methylmalonate semialdehyde + CoA + NAD+ <=> Propanoyl-CoA + CO2 + NADH + H+ (R00935, EC 1.2.1.27). Catalysed by malonate-semialdehyde dehydrogenase (acetylating) / methylmalonate-semialdehyde dehydrogenase: LZ023_00080, LZ023_00680, LZ023_19290.
  (S)-Methylmalonate semialdehyde <=> Methylmalonate. (S)-Methylmalonate semialdehyde + NAD+ + H2O <=> Methylmalonate + NADH + H+ (R03869, EC 1.2.1.3). Catalysed by aldehyde dehydrogenase (NAD+): LZ023_14855, LZ023_20220.
  (S)-Methylmalonate semialdehyde <=> L-3-Aminoisobutanoate. L-3-Aminoisobutanoate + 2-Oxoglutarate <=> (S)-Methylmalonate semialdehyde + L-Glutamate (R04188, EC 2.6.1.22). Catalysed by 4-aminobutyrate aminotransferase / (S)-3-amino-2-methylpropionate transaminase / 5-aminovalerate transaminase: LZ023_31705.
  2-Methylpropanoyl-CoA <=> [Dihydrolipoyllysine-residue (2-methylpropanoyl)transferase] S-(2-methylpropanoyl)dihydrolipoyllysine. 2-Methylpropanoyl-CoA + Enzyme N6-(dihydrolipoyl)lysine <=> CoA + [Dihydrolipoyllysine-residue (2-methylpropanoyl)transferase] S-(2-methylpropanoyl)dihydrolipoyllysine (R02662, EC 2.3.1.168). Catalysed by 2-oxoisovalerate dehydrogenase E2 component (dihydrolipoyl transacylase): LZ023_33910.
  D-Phenylalanine <=> Phenylpyruvate. D-Phenylalanine + H2O + Quinone <=> Phenylpyruvate + Ammonia + Hydroquinone (R01374, EC 1.4.5.1). Catalysed by D-amino-acid dehydrogenase: dadA (LZ023_03255).
  2-Phenylacetamide <=> Phenylacetic acid. 2-Phenylacetamide + H2O <=> Phenylacetic acid + Ammonia (R02540, EC 3.5.1.4). Catalysed by amidase: LZ023_14075, LZ023_19035, LZ023_34355.
  L-Phenylalanine <=> 2-Phenylacetamide. L-Phenylalanine + Oxygen <=> 2-Phenylacetamide + CO2 (R00698, EC 1.11.1.21). Catalysed by catalase-peroxidase: katG (LZ023_21595).
  L-Phenylalanine <=> L-Tyrosine. Tetrahydrobiopterin + L-Phenylalanine + Oxygen <=> Dihydrobiopterin + L-Tyrosine + H2O (R01795, EC 1.14.16.1). Catalysed by phenylalanine-4-hydroxylase: phhA (LZ023_31395).
  Mandelonitrile <=> Prunasin. Prunasin + H2O <=> Mandelonitrile + D-Glucose (R02558, EC 3.2.1.21). Catalysed by beta-glucosidase: bglX (LZ023_10245), LZ023_19695, LZ023_23670, LZ023_23735.
  Prunasin <=> Amygdalin. Prunasin + D-Glucose <=> Amygdalin + H2O (R02985, EC 3.2.1.21). Catalysed by beta-glucosidase: bglX, LZ023_19695, LZ023_23670, LZ023_23735.
  Quercetin <=> Isoquercitrin. Isoquercitrin + H2O <=> Quercetin + beta-D-Glucose (R13065, EC 3.2.1.21). Catalysed by beta-glucosidase: bglX, LZ023_19695, LZ023_23670, LZ023_23735.
  4-Coumaryl alcohol <=> p-Hydroxyphenyl lignin (R04007, EC 1.11.1.21). Catalysed by catalase-peroxidase: katG.
  Coniferyl alcohol <=> Guaiacyl lignin (R02596, EC 1.11.1.21). Catalysed by catalase-peroxidase: katG.
  Sinapyl alcohol <=> Syringyl lignin (R03919, EC 1.11.1.21). Catalysed by catalase-peroxidase: katG.
  Itaconate <=> Itaconyl-CoA. ATP + Itaconate + CoA <=> ADP + Orthophosphate + Itaconyl-CoA (R02404, EC 6.2.1.5). Catalysed by succinyl-CoA synthetase alpha subunit: sucD; succinyl-CoA synthetase beta subunit: sucC.
  GTP <=> GMP. GTP + H2O <=> GMP + Diphosphate (R00426, EC 3.6.1.9). Catalysed by nucleoside triphosphate diphosphatase: mazG.
  GTP <=> Guanosine 3'-diphosphate 5'-triphosphate. ATP + GTP <=> AMP + Guanosine 3'-diphosphate 5'-triphosphate (R00429, EC 2.7.6.5). Catalysed by GTP pyrophosphokinase: relA (LZ023_11290); GTP diphosphokinase / guanosine-3',5'-bis(diphosphate) 3'-diphosphatase: spoT (LZ023_05240).
  Guanosine 3'-diphosphate 5'-triphosphate <=> Guanosine 3',5'-bis(diphosphate). Guanosine 3'-diphosphate 5'-triphosphate + H2O <=> Guanosine 3',5'-bis(diphosphate) + Orthophosphate (R03409, EC 3.6.1.11, 3.6.1.40). Catalysed by exopolyphosphatase / guanosine-5'-triphosphate,3'-diphosphate pyrophosphatase: ppx (LZ023_02980).
  Guanosine 3',5'-bis(diphosphate) <=> GDP. Guanosine 3',5'-bis(diphosphate) + H2O <=> GDP + Diphosphate (R00336, EC 3.1.7.2). Catalysed by GTP diphosphokinase / guanosine-3',5'-bis(diphosphate) 3'-diphosphatase: spoT.
  GDP <=> GTP. GTP + Pyruvate <=> GDP + Phosphoenolpyruvate (R00430, EC 2.7.1.40). Catalysed by pyruvate kinase: pyk.
  Xanthosine 5'-phosphate <=> Xanthosine. Xanthosine 5'-phosphate + H2O <=> Xanthosine + Orthophosphate (R02719, EC 3.1.3.5). Catalysed by 5'/3'-nucleotidase: surE.
  Deoxyguanosine <=> dGMP. dGMP + H2O <=> Deoxyguanosine + Orthophosphate (R01968, EC 3.1.3.5). Catalysed by 5'/3'-nucleotidase: surE.
  Tetrahydrofolate <=> 10-Formyltetrahydrofolate. 10-Formyltetrahydrofolate + H2O <=> Formate + Tetrahydrofolate (R00944, EC 3.5.1.10). Catalysed by formyltetrahydrofolate deformylase: purU (LZ023_06820), purU (LZ023_10060), purU (LZ023_17270), purU (LZ023_34630).
  Tetrahydrofolate <=> 10-Formyltetrahydrofolate. L-Methionyl-tRNA + 10-Formyltetrahydrofolate <=> Tetrahydrofolate + N-Formylmethionyl-tRNA (R03940, EC 2.1.2.9). Catalysed by methionyl-tRNA formyltransferase: fmt (LZ023_04120).
  Tetrahydrofolate <=> 5,10-Methenyltetrahydrofolate. 5'-Phosphoribosylglycinamide + 5,10-Methenyltetrahydrofolate + H2O <=> 5'-Phosphoribosyl-N-formylglycinamide + Tetrahydrofolate (R04326, EC 2.1.2.2). Catalysed by phosphoribosylglycinamide formyltransferase 1: purN.
  Thiosulfate <=> Sulfite. Thiosulfate + Cyanide ion <=> Sulfite + Thiocyanate (R01931, EC 2.8.1.1). Catalysed by thiosulfate/3-mercaptopyruvate sulfurtransferase: LZ023_06115, LZ023_19505; thiosulfate sulfurtransferase: glpE (LZ023_07285).
  AMP <=> Adenine. AMP + H2O <=> Adenine + D-Ribose 5-phosphate (R00182, EC 3.2.2.4). Catalysed by AMP nucleosidase: amn (LZ023_08225); pyrimidine/purine-5'-nucleotide nucleosidase: ppnN (LZ023_24975).
  AMP <=> Adenine. AMP + Diphosphate <=> Adenine + 5-Phospho-alpha-D-ribose 1-diphosphate (R00190, EC 2.4.2.7). Catalysed by adenine phosphoribosyltransferase: LZ023_13560.
  ATP <=> AMP. ATP + H2O <=> AMP + Diphosphate (R00087, EC 3.6.1.9). Catalysed by nucleoside triphosphate diphosphatase: mazG.
  3',5'-Cyclic AMP <=> AMP. 3',5'-Cyclic AMP + H2O <=> AMP (R00191, EC 3.1.4.53). Catalysed by 3',5'-cyclic-AMP phosphodiesterase: cpdA (LZ023_01575).
  dATP <=> dADP. dATP + Pyruvate <=> dADP + Phosphoenolpyruvate (R01138, EC 2.7.1.40). Catalysed by pyruvate kinase: pyk.
  dADP <=> dAMP. ATP + dAMP <=> ADP + dADP (R01547, EC 2.7.4.3). Catalysed by adenylate kinase: adk.
  dAMP <=> Deoxyadenosine. dAMP + H2O <=> Deoxyadenosine + Orthophosphate (R02088, EC 3.1.3.5). Catalysed by 5'/3'-nucleotidase: surE.
  Dimethyl sulfone <=> Methanesulfonic acid. Dimethyl sulfone + 2 Reduced FMN + 2 Oxygen <=> Methanesulfonic acid + Formaldehyde + 2 FMN + 2 H2O (R10203, EC 1.14.14.35). Catalysed by dimethylsulfone monooxygenase: sfnG (LZ023_19450).
  Methanesulfonic acid <=> Sulfite. Methanesulfonic acid + Reduced FMN + Oxygen <=> FMN + Sulfite + H2O + Formaldehyde (R10206, EC 1.14.14.34, 1.14.14.5). Catalysed by FMN reductase: ssuE (LZ023_05510), msuE (LZ023_19665).
  Cob(I)yrinate a,c diamide <=> Adenosyl cobyrinate a,c diamide. Cob(I)yrinate a,c diamide + ATP <=> Adenosyl cobyrinate a,c diamide + Triphosphate (R05220, EC 2.5.1.17). Catalysed by cob(I)alamin adenosyltransferase: cobO.
  1-(5'-Phosphoribosyl)-5-amino-4-imidazolecarboxamide <=> 5-Amino-4-imidazolecarboxyamide. 1-(5'-Phosphoribosyl)-5-amino-4-imidazolecarboxamide + Diphosphate <=> 5-Amino-4-imidazolecarboxyamide + 5-Phospho-alpha-D-ribose 1-diphosphate (R04378, EC 2.4.2.7). Catalysed by adenine phosphoribosyltransferase: LZ023_13560.
  Dimethylallyl diphosphate <=> tRNA containing 6-isopentenyladenosine. Dimethylallyl diphosphate + tRNA adenine <=> Diphosphate + tRNA containing 6-isopentenyladenosine (R01122, EC 2.5.1.75). Catalysed by tRNA dimethylallyltransferase: miaA (LZ023_01405).
  3-Methyl-2-oxobutanoic acid <=> [Dihydrolipoyllysine-residue (2-methylpropanoyl)transferase] S-(2-methylpropanoyl)dihydrolipoyllysine. 3-Methyl-2-oxobutanoic acid + Enzyme N6-(lipoyl)lysine <=> [Dihydrolipoyllysine-residue (2-methylpropanoyl)transferase] S-(2-methylpropanoyl)dihydrolipoyllysine + CO2 (R01701, EC 1.2.4.4). Catalysed by 2-oxoisovalerate dehydrogenase E1 component subunit alpha: pdhA.
  2-Oxobutanoate <=> 2-(alpha-Hydroxypropyl)thiamine diphosphate. 2-Oxobutanoate + Thiamin diphosphate <=> 2-(alpha-Hydroxypropyl)thiamine diphosphate + CO2 (R10996, EC 1.2.4.4). Catalysed by 2-oxoisovalerate dehydrogenase E1 component subunit alpha: pdhA.
  2-(alpha-Hydroxypropyl)thiamine diphosphate <=> Enzyme N6-(S-propyldihydrolipoyl)lysine. 2-(alpha-Hydroxypropyl)thiamine diphosphate + Enzyme N6-(lipoyl)lysine <=> Enzyme N6-(S-propyldihydrolipoyl)lysine + Thiamin diphosphate (R10997, EC 1.2.4.4). Catalysed by 2-oxoisovalerate dehydrogenase E1 component subunit alpha: pdhA.
  (S)-3-Methyl-2-oxopentanoic acid <=> [Dihydrolipoyllysine-residue (2-methylpropanoyl)transferase] S-(2-methylbutanoyl)dihydrolipoyllysine. (S)-3-Methyl-2-oxopentanoic acid + Enzyme N6-(lipoyl)lysine <=> [Dihydrolipoyllysine-residue (2-methylpropanoyl)transferase] S-(2-methylbutanoyl)dihydrolipoyllysine + CO2 (R04225, EC 1.2.4.4). Catalysed by 2-oxoisovalerate dehydrogenase E1 component subunit alpha: pdhA.
  (S)-2-Methylbutanoyl-CoA <=> [Dihydrolipoyllysine-residue (2-methylpropanoyl)transferase] S-(2-methylbutanoyl)dihydrolipoyllysine. (S)-2-Methylbutanoyl-CoA + Enzyme N6-(dihydrolipoyl)lysine <=> CoA + [Dihydrolipoyllysine-residue (2-methylpropanoyl)transferase] S-(2-methylbutanoyl)dihydrolipoyllysine (R03174, EC 2.3.1.168). Catalysed by 2-oxoisovalerate dehydrogenase E2 component (dihydrolipoyl transacylase): LZ023_33910.
  alpha-D-Glucose <=> D-Fructose (R00878, EC 5.3.1.5). Catalysed by xylose isomerase: xylA (LZ023_18835).
  D-Fructose <=> D-Fructose 6-phosphate. ATP + D-Fructose <=> ADP + D-Fructose 6-phosphate (R00760, EC 2.7.1.4). Catalysed by fructokinase: LZ023_22825.
  D-Fructose 1-phosphate <=> Glycerone phosphate. D-Fructose 1-phosphate <=> Glycerone phosphate + D-Glyceraldehyde (R02568, EC 4.1.2.13). Catalysed by fructose-bisphosphate aldolase, class II: fba.
  D-Fructose 1-phosphate <=> D-Fructose 1,6-bisphosphate. ATP + D-Fructose 1-phosphate <=> ADP + D-Fructose 1,6-bisphosphate (R13203, EC 2.7.1.56). Catalysed by 1-phosphofructokinase: pfkB (LZ023_09095).
  D-Fructose <=> D-Fructose 1-phosphate. Protein N(pi)-phospho-L-histidine + D-Fructose <=> Protein histidine + D-Fructose 1-phosphate (R03232, EC 2.7.1.202). Catalysed by fructose PTS system EIIA component: LZ023_39130.
  alpha-D-Glucose <=> beta-D-Glucose (R01602, EC 5.1.3.3). Catalysed by aldose 1-epimerase: LZ023_25375.
  CTP <=> CMP. CTP + H2O <=> CMP + Diphosphate (R00515, EC 3.6.1.9). Catalysed by nucleoside triphosphate diphosphatase: mazG.
  CMP <=> Cytosine. CMP + H2O <=> Cytosine + D-Ribose 5-phosphate (R00510, EC 3.2.2.10). Catalysed by pyrimidine/purine-5'-nucleotide nucleosidase: ppnN.
  CMP <=> Cytidine. CMP + H2O <=> Cytidine + Orthophosphate (R00511, EC 3.1.3.5). Catalysed by 5'/3'-nucleotidase: surE.
  Uracil <=> Cytosine. Cytosine + H2O <=> Uracil + Ammonia (R00974, EC 3.5.4.1). Catalysed by cytosine/creatinine deaminase: codA (LZ023_24390).
  CDP <=> CMP. ATP + CMP <=> ADP + CDP (R00512, EC 2.7.4.25). Catalysed by CMP/dCMP kinase: cmk (LZ023_12610).
  dCTP <=> dUTP. dCTP + H2O <=> dUTP + Ammonia (R02325, EC 3.5.4.13). Catalysed by dCTP deaminase: dcd (LZ023_11380).
  dUDP <=> dUMP. ATP + dUMP <=> ADP + dUDP (R02098, EC 2.7.4.9). Catalysed by dTMP kinase: tmk.
  Cadaverine <=> 5-Aminopentanal. Cadaverine + H2O + Oxygen <=> 5-Aminopentanal + Ammonia + Hydrogen peroxide (R06740, EC 1.4.3.21). Catalysed by primary-amine oxidase: tynA (LZ023_24465).
  L-Serine <=> 5,10-Methylenetetrahydromethanopterin. L-Serine + 5,6,7,8-Tetrahydromethanopterin <=> 5,10-Methylenetetrahydromethanopterin + Glycine + H2O (R09099, EC 2.1.2.1). Catalysed by glycine hydroxymethyltransferase: LZ023_08695, LZ023_10560.
  Uroporphyrinogen I <=> Coproporphyrinogen I. Uroporphyrinogen I <=> Coproporphyrinogen I + 4 CO2 (R04972, EC 4.1.1.37). Catalysed by uroporphyrinogen decarboxylase: hemE.
  Heme <=> Heme O. Heme + H2O + trans,trans-Farnesyl diphosphate <=> Heme O + Diphosphate (R07411, EC 2.5.1.141). Catalysed by heme o synthase: cyoE (LZ023_03875), cyoE (LZ023_33265).
  Hydroxyproline <=> L-1-Pyrroline-3-hydroxy-5-carboxylate. Hydroxyproline + NAD+ <=> L-1-Pyrroline-3-hydroxy-5-carboxylate + NADH + H+ (R03291, EC 1.5.1.2). Catalysed by pyrroline-5-carboxylate reductase: proC.
  Hydroxyproline <=> L-1-Pyrroline-3-hydroxy-5-carboxylate. Hydroxyproline + NADP+ <=> L-1-Pyrroline-3-hydroxy-5-carboxylate + NADPH + H+ (R03293, EC 1.5.1.2). Catalysed by pyrroline-5-carboxylate reductase: proC.
  alpha-D-Ribose 1-phosphate <=> D-Ribose 5-phosphate (R01057, EC 5.4.2.2). Catalysed by phosphoglucomutase: pgm; phosphomannomutase / phosphoglucomutase: algC.
  UMP <=> UTP. UTP + H2O <=> UMP + Diphosphate (R00662, EC 3.6.1.9, 3.6.1.-). Catalysed by nucleoside triphosphate diphosphatase: mazG; UTP pyrophosphatase: LZ023_06560.
  UMP <=> Uridine. UMP + H2O <=> Uridine + Orthophosphate (R00963, EC 3.1.3.5). Catalysed by 5'/3'-nucleotidase: surE.
  UMP <=> Uracil. UMP + Diphosphate <=> Uracil + 5-Phospho-alpha-D-ribose 1-diphosphate (R00966, EC 2.4.2.9). Catalysed by uracil phosphoribosyltransferase: upp (LZ023_34180); pyrimidine operon attenuation protein / uracil phosphoribosyltransferase: pyrR (LZ023_06315).
  UMP <=> Uracil. UMP + H2O <=> Uracil + D-Ribose 5-phosphate (R12955, EC 3.2.2.10). Catalysed by pyrimidine/purine-5'-nucleotide nucleosidase: ppnN.
  Thiamin diphosphate <=> Thiamin monophosphate. Thiamin diphosphate + H2O <=> Thiamin monophosphate + Orthophosphate (R00615, EC 3.6.1.-). Catalysed by ribosome biogenesis GTPase / thiamine phosphate phosphatase: rsgA.
  Thiamin diphosphate <=> Thiamin triphosphate. Thiamin diphosphate + ADP <=> Thiamin triphosphate + AMP (R11319, EC 2.7.4.3). Catalysed by adenylate kinase: adk.
  2,4,6/3,5-Pentahydroxycyclohexanone <=> 3D-3,5/4-Trihydroxycyclohexane-1,2-dione. 2,4,6/3,5-Pentahydroxycyclohexanone <=> 3D-3,5/4-Trihydroxycyclohexane-1,2-dione + H2O (R02782, EC 4.2.1.44). Catalysed by inosose dehydratase: iolE (LZ023_19280).
  3D-3,5/4-Trihydroxycyclohexane-1,2-dione <=> 5-Deoxy-D-glucuronate. 3D-3,5/4-Trihydroxycyclohexane-1,2-dione + H2O <=> 5-Deoxy-D-glucuronate (R08603, EC 3.7.1.22). Catalysed by 3D-(3,5/4)-trihydroxycyclohexane-1,2-dione acylhydrolase (decyclizing): iolD (LZ023_19300).
  4-Hydroxybenzoate <=> 3,4-Dihydroxybenzoate. 4-Hydroxybenzoate + Oxygen + NADPH + H+ <=> 3,4-Dihydroxybenzoate + NADP+ + H2O (R01298, EC 1.14.13.2). Catalysed by p-hydroxybenzoate 3-monooxygenase: pobA (LZ023_10175).
  2-Polyprenyl-6-methoxyphenol <=> 2-Polyprenyl-6-methoxy-1,4-benzoquinone. 2-Polyprenyl-6-methoxyphenol + Oxygen <=> 2-Polyprenyl-6-methoxy-1,4-benzoquinone + H2O (R08773, EC 1.14.13.-). Catalysed by 2-octaprenyl-6-methoxyphenol hydroxylase: ubiH.
  2-Polyprenyl-6-methoxy-1,4-benzoquinone <=> 2-Polyprenyl-3-methyl-6-methoxy-1,4-benzoquinone. 2-Polyprenyl-6-methoxy-1,4-benzoquinone + S-Adenosyl-L-methionine <=> 2-Polyprenyl-3-methyl-6-methoxy-1,4-benzoquinone + S-Adenosyl-L-homocysteine (R08774). Catalysed by demethylmenaquinone methyltransferase / 2-methoxy-6-polyprenyl-1,4-benzoquinol methylase: ubiE.
  Links Ubiquinol and Ubiquinone. 2 Ubiquinol + Oxygen + 4 H+ <=> 2 Ubiquinone + 2 H2O + 4 H+ (R11325, EC 7.1.1.7). Catalysed by cytochrome bd ubiquinol oxidase subunit II: cydB (LZ023_08515), cydB (LZ023_20025), cydB (LZ023_22850).
  Links Ubiquinol and Ubiquinone. 2 Ubiquinol + Oxygen + 8 H+ <=> 2 Ubiquinone + 2 H2O + 8 H+ (R11335, EC 7.1.1.3). Catalysed by cytochrome o ubiquinol oxidase subunit II: cyoA (LZ023_33285); cytochrome o ubiquinol oxidase subunit I: cyoB (LZ023_33280).
  UDP-N-acetylmuramoyl-L-alanyl-D-glutamyl-6-carboxy-L-lysyl-D-alanyl-D-alanine <=> Undecaprenyl-diphospho-N-acetylmuramoyl-L-alanyl-D-glutamyl-meso-2,6-diaminopimeloyl-D-alanyl-D-alanine. UDP-N-acetylmuramoyl-L-alanyl-D-glutamyl-6-carboxy-L-lysyl-D-alanyl-D-alanine + di-trans,poly-cis-Undecaprenyl phosphate <=> UMP + Undecaprenyl-diphospho-N-acetylmuramoyl-L-alanyl-D-glutamyl-meso-2,6-diaminopimeloyl-D-alanyl-D-alanine (R05630, EC 2.7.8.13). Catalysed by phospho-N-acetylmuramoyl-pentapeptide-transferase: mraY (LZ023_09665).
  Undecaprenyl-diphospho-N-acetylmuramoyl-L-alanyl-D-glutamyl-meso-2,6-diaminopimeloyl-D-alanyl-D-alanine <=> Undecaprenyl-diphospho-N-acetylmuramoyl-(N-acetylglucosamine)-L-alanyl-D-glutamyl-meso-2,6-diaminopimeloyl-D-alanyl-D-alanine. Undecaprenyl-diphospho-N-acetylmuramoyl-L-alanyl-D-glutamyl-meso-2,6-diaminopimeloyl-D-alanyl-D-alanine + UDP-N-acetyl-alpha-D-glucosamine <=> Undecaprenyl-diphospho-N-acetylmuramoyl-(N-acetylglucosamine)-L-alanyl-D-glutamyl-meso-2,6-diaminopimeloyl-D-alanyl-D-alanine + UDP (R05032, EC 2.4.1.227). Catalysed by UDP-N-acetylglucosamine--N-acetylmuramyl-(pentapeptide) pyrophosphoryl-undecaprenol N-acetylglucosamine transferase: murG (LZ023_09680).
  UDP-glucose <=> D-Glucose 1-phosphate. UDP-glucose + H2O <=> UMP + D-Glucose 1-phosphate (R00287, EC 3.6.1.9). Catalysed by nucleoside triphosphate diphosphatase: mazG.
  alpha,alpha-Trehalose <=> D-Glucose. alpha,alpha-Trehalose + H2O <=> 2 D-Glucose (R00010, EC 3.2.1.28). Catalysed by alpha,alpha-trehalase: treA (LZ023_21620).
  UDP-glucose <=> Cellulose. UDP-glucose + Cellulose <=> UDP + Cellulose (R02889, EC 2.4.1.12). Catalysed by cellulose synthase (UDP-forming): bcsA (LZ023_05080), bcsA (LZ023_26105).
  Cellobiose <=> D-Glucose. Cellobiose + H2O <=> 2 D-Glucose (R00306, EC 3.2.1.21). Catalysed by beta-glucosidase: bglX, LZ023_19695, LZ023_23670, LZ023_23735.
  Cellodextrin <=> Cellobiose. Cellodextrin + (n-2) H2O <=> (n-2) D-Glucose + Cellobiose (R02887, EC 3.2.1.21). Catalysed by beta-glucosidase: bglX, LZ023_19695, LZ023_23670, LZ023_23735.
  beta-D-Glucoside <=> D-Glucose. beta-D-Glucoside + H2O <=> D-Glucose + ROH (R03527, EC 3.2.1.21). Catalysed by beta-glucosidase: bglX, LZ023_19695, LZ023_23670, LZ023_23735.
  D-Glucuronolactone <=> D-Glucarate. D-Glucuronolactone + NAD+ + 2 H2O <=> D-Glucarate + NADH + H+ (R02957, EC 1.2.1.3). Catalysed by aldehyde dehydrogenase (NAD+): LZ023_14855, LZ023_20220.
  5-Dehydro-4-deoxy-D-glucarate <=> 2,5-Dioxopentanoate. 5-Dehydro-4-deoxy-D-glucarate <=> 2,5-Dioxopentanoate + H2O + CO2 (R02279, EC 4.2.1.41). Catalysed by 5-dehydro-4-deoxyglucarate dehydratase: kdgD (LZ023_09265).
  Toluate <=> cis-1,2-Dihydroxy-4-methylcyclohexa-3,5-diene-1-carboxylate. Toluate + Oxygen + NADPH + H+ <=> cis-1,2-Dihydroxy-4-methylcyclohexa-3,5-diene-1-carboxylate + NADP+ (R05291, EC 1.14.12.-). Catalysed by benzoate/toluate 1,2-dioxygenase subunit alpha: benA; benzoate/toluate 1,2-dioxygenase subunit beta: benB.
  cis-1,2-Dihydroxy-4-methylcyclohexa-3,5-diene-1-carboxylate <=> 4-Methylcatechol. cis-1,2-Dihydroxy-4-methylcyclohexa-3,5-diene-1-carboxylate + NADP+ <=> 4-Methylcatechol + CO2 + NADPH + H+ (R05293, EC 1.3.1.67). Catalysed by dihydroxycyclohexadiene carboxylate dehydrogenase: LZ023_22900.
  Indole-3-acetaldehyde <=> Indole-3-acetate. Indole-3-acetaldehyde + NAD+ + H2O <=> Indole-3-acetate + NADH + H+ (R02678, EC 1.2.1.3). Catalysed by aldehyde dehydrogenase (NAD+): LZ023_14855, LZ023_20220.
  (Indol-3-yl)acetamide <=> Indole-3-acetate. (Indol-3-yl)acetamide + H2O <=> Indole-3-acetate + Ammonia (R03096, EC 3.5.1.4). Catalysed by amidase: LZ023_14075, LZ023_19035, LZ023_34355.
  (Indol-3-yl)acetamide <=> 3-Indoleacetonitrile. (Indol-3-yl)acetamide <=> 3-Indoleacetonitrile + H2O (R04020, EC 4.2.1.84). Catalysed by nitrile hydratase subunit alpha: nthA (LZ023_15190); nitrile hydratase subunit beta: nthB (LZ023_15195).
  3-Indoleacetonitrile <=> Indole-3-acetate. 3-Indoleacetonitrile + 2 H2O <=> Indole-3-acetate + Ammonia (R03093, EC 3.5.5.1). Catalysed by nitrilase: LZ023_20095.
  Phenylacetyl-CoA <=> Phenylacetic acid. Phenylacetyl-CoA + H2O <=> Phenylacetic acid + CoA (R09840, EC 3.1.2.-). Catalysed by acyl-CoA thioesterase: paaI (LZ023_24515).
  3-Hydroxyanthranilate <=> Cinnavalininate. 2 3-Hydroxyanthranilate + 4 Oxygen <=> Cinnavalininate + 2 Superoxide + 2 Hydrogen peroxide + 2 H+ (R02670, EC 1.11.1.21, 1.11.1.6). Catalysed by catalase: LZ023_07745, LZ023_28230; catalase-peroxidase: katG.
  Nicotinate D-ribonucleotide <=> Nicotinate. Nicotinate D-ribonucleotide + Diphosphate + ADP + Orthophosphate <=> Nicotinate + 5-Phospho-alpha-D-ribose 1-diphosphate + ATP + H2O + H+ (R01724, EC 6.3.4.21). Catalysed by nicotinate phosphoribosyltransferase: pncB (LZ023_01285), pncB (LZ023_10570).
  Nicotinate D-ribonucleotide <=> Deamino-NAD+. Deamino-NAD+ + H2O <=> AMP + Nicotinate D-ribonucleotide (R03004, EC 3.6.1.22, 3.6.1.9). Catalysed by NAD+ diphosphatase: nudC (LZ023_27820); nucleoside triphosphate diphosphatase: mazG.
  Nicotinate D-ribonucleotide <=> Nicotinate D-ribonucleoside. Nicotinate D-ribonucleotide + H2O <=> Nicotinate D-ribonucleoside + Orthophosphate (R03346, EC 3.1.3.5). Catalysed by 5'/3'-nucleotidase: surE.
  NAD+ <=> NADP+. NADPH + NAD+ <=> NADP+ + NADH (R00112, EC 1.6.1.1). Catalysed by NAD(P) transhydrogenase: sthA (LZ023_15965).
  dGDP <=> dGTP. dGTP + Pyruvate <=> dGDP + Phosphoenolpyruvate (R01858, EC 2.7.1.40). Catalysed by pyruvate kinase: pyk.
  dGDP <=> dGMP. ATP + dGMP <=> ADP + dGDP (R02090, EC 2.7.4.8). Catalysed by guanylate kinase: gmk.
  dCDP <=> dCMP. ATP + dCMP <=> ADP + dCDP (R01665, EC 2.7.4.25). Catalysed by CMP/dCMP kinase: cmk.
